Cardiolipin Biosynthesis CL(22:6(4Z,7Z,10Z,13Z,16Z,19Z)/16:1(9Z)/22:6(4Z,7Z,10Z,13Z,16Z,19Z)/16:1(9Z)) (SMP0030167, PW031045)

Organism: Homo sapiens
Category: Metabolic

Description:
Cardiolipin (CL) is an important component of the inner mitochondrial membrane where it constitutes about 20% of the total lipid composition. It is essential for the optimal function of numerous enzymes that are involved in mitochondrial energy metabolism. (Wikipedia) Cardiolipin biosynthesis occurs mainly in the mitochondria, but there also exists an alternative synthesis route for CDP-diacylglycerol that takes place in the endoplasmic reticulum. This second route may supplement this pathway. All membrane-localized enzymes are coloured dark green in the image. First, dihydroxyacetone phosphate (or glycerone phosphate) from glycolysis is used by the cytosolic enzyme glycerol-3-phosphate dehydrogenase [NAD(+)] to synthesize sn-glycerol 3-phosphate. Second, the mitochondrial outer membrane enzyme glycerol-3-phosphate acyltransferase esterifies an acyl-group to the sn-1 position of sn-glycerol 3-phosphate to form 1-acyl-sn-glycerol 3-phosphate (lysophosphatidic acid or LPA). Third, the enzyme 1-acyl-sn-glycerol-3-phosphate acyltransferase converts LPA into phosphatidic acid (PA or 1,2-diacyl-sn-glycerol 3-phosphate) by esterifying an acyl-group to the sn-2 position of the glycerol backbone. PA is then transferred to the inner mitochondrial membrane to continue cardiolipin synthesis. Fourth, magnesium-dependent phosphatidate cytidylyltransferase catalyzes the conversion of PA into CDP-diacylglycerol. Fifth, CDP-diacylglycerol--glycerol-3-phosphate 3-phosphatidyltransferase synthesizes phosphatidylglycerophosphate (PGP). Sixth, phosphatidylglycerophosphatase and protein-tyrosine phosphatase dephosphorylates PGP to form phosphatidylglycerol (PG). Last, cardiolipin synthase catalyzes the synthesis of cardiolipin by transferring a phosphatidyl group from a second CDP-diacylglycerol to PG. It requires a divalent metal cation cofactor.

Proteins:
Phosphatidate cytidylyltransferase 2 (CDS2, O95674); Cardiolipin synthase (CRLS1, Q9UJA2); CDP-diacylglycerol--glycerol-3-phosphate 3-phosphatidyltransferase, mitochondrial (PGS1, Q32NB8); Glycerol-3-phosphate acyltransferase 1, mitochondrial (GPAM, Q9HCL2); Glycerol-3-phosphate dehydrogenase [NAD(+)], cytoplasmic (GPD1, P21695); Phosphatidylglycerophosphatase and protein-tyrosine phosphatase 1 (PTPMT1, Q8WUK0); 1-acyl-sn-glycerol-3-phosphate acyltransferase epsilon (AGPAT5, Q9NUQ2)

Metabolites:
CDP-DG(22:6(4Z,7Z,10Z,13Z,16Z,19Z)/16:1(9Z)); CL(22:6(4Z,7Z,10Z,13Z,16Z,19Z)/16:1(9Z)/22:6(4Z,7Z,10Z,13Z,16Z,19Z)/16:1(9Z)); Coenzyme A; Cytidine monophosphate; Cytidine triphosphate; Dihydroxyacetone phosphate; Docosahexaenoyl-CoA; Glycerol 3-phosphate; Hydrogen Ion; LPA(22:6(4Z,7Z,10Z,13Z,16Z,19Z)/0:0); NAD; NADH; PA(22:6(4Z,7Z,10Z,13Z,16Z,19Z)/16:1(9Z)); PG(22:6(4Z,7Z,10Z,13Z,16Z,19Z)/16:1(9Z)); PGP(22:6(4Z,7Z,10Z,13Z,16Z,19Z)/16:1(9Z)); Palmitoleyl-CoA; Phosphate; Pyrophosphate; Water

Steps:
1. NADH + Dihydroxyacetone phosphate + Hydrogen Ion => NAD + Glycerol 3-phosphate; catalyst: Glycerol-3-phosphate dehydrogenase [NAD(+)], cytoplasmic (GPD1)
2. Docosahexaenoyl-CoA + Glycerol 3-phosphate => Coenzyme A + LPA(22:6(4Z,7Z,10Z,13Z,16Z,19Z)/0:0); catalyst: Glycerol-3-phosphate acyltransferase 1, mitochondrial (GPAM)
3. LPA(22:6(4Z,7Z,10Z,13Z,16Z,19Z)/0:0) + Palmitoleyl-CoA => Coenzyme A + PA(22:6(4Z,7Z,10Z,13Z,16Z,19Z)/16:1(9Z)); catalyst: 1-acyl-sn-glycerol-3-phosphate acyltransferase epsilon (AGPAT5)
4. Cytidine triphosphate + PA(22:6(4Z,7Z,10Z,13Z,16Z,19Z)/16:1(9Z)) => Pyrophosphate + CDP-DG(22:6(4Z,7Z,10Z,13Z,16Z,19Z)/16:1(9Z)); catalyst: Phosphatidate cytidylyltransferase 2 (CDS2); EC 2.7.7.41
5. Glycerol 3-phosphate + CDP-DG(22:6(4Z,7Z,10Z,13Z,16Z,19Z)/16:1(9Z)) => Cytidine monophosphate + PGP(22:6(4Z,7Z,10Z,13Z,16Z,19Z)/16:1(9Z)); catalyst: CDP-diacylglycerol--glycerol-3-phosphate 3-phosphatidyltransferase, mitochondrial (PGS1); EC 2.7.8.5
6. PGP(22:6(4Z,7Z,10Z,13Z,16Z,19Z)/16:1(9Z)) + Water => PG(22:6(4Z,7Z,10Z,13Z,16Z,19Z)/16:1(9Z)) + Phosphate; catalyst: Phosphatidylglycerophosphatase and protein-tyrosine phosphatase 1 (PTPMT1)
7. PG(22:6(4Z,7Z,10Z,13Z,16Z,19Z)/16:1(9Z)) + CDP-DG(22:6(4Z,7Z,10Z,13Z,16Z,19Z)/16:1(9Z)) => Cytidine monophosphate + CL(22:6(4Z,7Z,10Z,13Z,16Z,19Z)/16:1(9Z)/22:6(4Z,7Z,10Z,13Z,16Z,19Z)/16:1(9Z)); catalyst: Cardiolipin synthase (CRLS1)

Linked pathways:
Glycolysis via Dihydroxyacetone phosphate

References:
PMID 16678169, PMID 21173190, PMID 22409430, PMID 18238778, PMID 16460752, PMID 24549054, PMID 7772607, PMID 14702039, PMID 17974005